Metabolic pathways - Erwinia pyrifoliae DSM 12163 (part 8 of 8)
KEGG pathway epr01100
Organism: Erwinia pyrifoliae DSM 12163 (Prokaryotes > Bacteria > Enterobacteria > Erwinia)
Derived from the reference map by orthology, which does not show that the pathway is active here.

Further reactions
- Glutathione <=> 5-Oxoproline + Cys-Gly. Glutathione <=> Cys-Gly + 5-Oxoproline (R11861, EC 4.3.2.7). Catalysed by glutathione-specific gamma-glutamylcyclotransferase: chaC (EPYR_02114).
- Glutathione disulfide <=> Glutathione. Hydrogen peroxide + 2 Glutathione <=> Glutathione disulfide + 2 H2O (R00274, EC 1.11.1.9). Catalysed by glutathione peroxidase: btuE (EPYR_02075).
- Glutathione disulfide <=> Glutathione. 2 Glutathione + ROOH <=> Glutathione disulfide + H2O + ROH (R12578, EC 1.11.1.27). Catalysed by glutathione-dependent peroxiredoxin: aHP1 (EPYR_00169).
- Pyridoxal <=> Pyridoxal phosphate. Pyridoxal phosphate + H2O <=> Pyridoxal + Orthophosphate (R00173, EC 3.1.3.74). Catalysed by pyridoxal phosphatase: ybhA (EPYR_02603); sugar-phosphatase / pyridoxal phosphatase: yigL.
- L-Asparagine <=> L-Aspartate. L-Asparagine + H2O <=> L-Aspartate + Ammonia (R00485, EC 3.5.1.1). Catalysed by L-asparaginase: ansA (EPYR_01759); L-asparaginase / beta-aspartyl-peptidase: ybiK (EPYR_02514).
- L-Asparagine <=> L-Aspartate. ATP + L-Aspartate + L-Glutamine + H2O <=> AMP + Diphosphate + L-Asparagine + L-Glutamate (R00578, EC 6.3.5.4). Catalysed by asparagine synthase (glutamine-hydrolysing): asnB (EPYR_00416), asnB (EPYR_02672).
- ITP <=> IDP. ITP + H2O <=> IDP + Orthophosphate (R00719, EC 3.6.1.73). Catalysed by inosine/xanthosine triphosphatase: yjjX (EPYR_00717).
- ITP <=> IMP. ITP + H2O <=> IMP + Diphosphate (R00720, EC 3.6.1.66). Catalysed by XTP/dITP diphosphohydrolase: yggV; nucleoside triphosphate diphosphatase: mazG.
- ITP <=> IDP. ATP + IDP <=> ADP + ITP (R00722, EC 2.7.4.6). Catalysed by nucleoside-diphosphate kinase: ndk.
- Ethanol <=> Acetaldehyde. Ethanol + NADP+ <=> Acetaldehyde + NADPH + H+ (R00746, EC 1.1.1.2). Catalysed by alcohol/geraniol dehydrogenase (NADP+): yjgB (EPYR_03771); alcohol dehydrogenase (NADP+): adhC (EPYR_03548).
- Ethanol <=> Acetaldehyde. Ethanol + NAD+ <=> Acetaldehyde + NADH + H+ (R00754, EC 1.1.1.1). Catalysed by S-(hydroxymethyl)glutathione dehydrogenase / alcohol dehydrogenase: adhC; alcohol dehydrogenase, propanol-preferring: adhP.
- Mannitol <=> D-Fructose. Mannitol + NAD+ <=> D-Fructose + NADH + H+ (R00868, EC 1.1.1.11). Catalysed by D-arabinitol 4-dehydrogenase: dalD (EPYR_03902).
- D-Ribose <=> D-Ribose 5-phosphate. ATP + D-Ribose <=> ADP + D-Ribose 5-phosphate (R01051, EC 2.7.1.15). Catalysed by ribokinase: rbsK (EPYR_00017).
- ADP-ribose <=> D-Ribose 5-phosphate. ADP-ribose + H2O <=> AMP + D-Ribose 5-phosphate (R01054, EC 3.6.1.13, 3.6.1.-). Catalysed by ADP-ribose diphosphatase: yqiE (EPYR_00457); ADP compounds hydrolase: yrfE (EPYR_03681).
- 2-Oxosuccinamate <=> Oxaloacetate. 2-Oxosuccinamate + H2O <=> Oxaloacetate + Ammonia (R00348, EC 3.5.1.3). Catalysed by omega-amidase: yafV.
- 5-Methylcytosine <=> Thymine. 5-Methylcytosine + H2O <=> Thymine + Ammonia (R01411, EC 3.5.4.1). Catalysed by cytosine/creatinine deaminase: codA.
- Deoxycytidine <=> dCMP. dCMP + H2O <=> Deoxycytidine + Orthophosphate (R01664, EC 3.1.3.5, 3.1.3.89, 3.1.3.-). Catalysed by 5'-nucleotidase: nagD; 5'/3'-nucleotidase: surE; 5'-nucleotidase: yfdR; 5'-deoxynucleotidase: yfbR; pyrimidine 5'-nucleotidase: yjjG; 5'-nucleotidase / UDP-sugar diphosphatase: ushA.
- Pyridoxal <=> Pyridoxamine. Pyridoxamine + H2O + Oxygen <=> Pyridoxal + Ammonia + Hydrogen peroxide (R01710, EC 1.4.3.5). Catalysed by pyridoxamine 5'-phosphate oxidase: pdxH.
- Pyridoxal <=> Pyridoxine. Pyridoxine + Oxygen <=> Pyridoxal + Hydrogen peroxide (R01711, EC 1.4.3.5). Catalysed by pyridoxamine 5'-phosphate oxidase: pdxH.
- (R)-S-Lactoylglutathione <=> (R)-Lactate. (R)-S-Lactoylglutathione + H2O <=> Glutathione + (R)-Lactate (R01736, EC 3.1.2.6). Catalysed by hydroxyacylglutathione hydrolase: ycbL (EPYR_02436), gloB (EPYR_02999).
- 2-Keto-D-gluconic acid <=> D-Gluconic acid. D-Gluconic acid + NADP+ <=> 2-Keto-D-gluconic acid + NADPH + H+ (R01739, EC 1.1.1.215). Catalysed by glyoxylate/hydroxypyruvate/2-ketogluconate reductase: yiaE.
- 2-Keto-D-gluconic acid <=> D-Gluconic acid. D-Gluconic acid + FAD <=> 2-Keto-D-gluconic acid + FADH2 (R01741, EC 1.1.99.3). Catalysed by gluconate 2-dehydrogenase alpha chain: EPYR_03510; gluconate 2-dehydrogenase gamma chain: EPYR_03511; gluconate 2-dehydrogenase (acceptor) , cytochrome c subunit: EPYR_03509.
- O-Acetyl-L-homoserine <=> L-Homoserine. Acetyl-CoA + L-Homoserine <=> CoA + O-Acetyl-L-homoserine (R01776, EC 2.3.1.31). Catalysed by homoserine O-succinyltransferase/O-acetyltransferase: metA.
- Quinate <=> 3-Dehydroquinate. Quinate + PQQ <=> PQQH2 + 3-Dehydroquinate (R01873, EC 1.1.5.8). Catalysed by quinate dehydrogenase (quinone): quiA.
- O-Acetyl-L-homoserine <=> L-Homocysteine. O-Acetyl-L-homoserine + Thiosulfate + Thioredoxin + H+ <=> L-Homocysteine + Sulfite + Thioredoxin disulfide + Acetate (R02026). Catalysed by cystathionine gamma-synthase: metB.
- Mannitol <=> D-Mannitol 1-phosphate. D-Mannitol 1-phosphate + H2O <=> Mannitol + Orthophosphate (R02167, EC 3.1.3.22). Catalysed by mannitol-1-/sugar-/sorbitol-6-phosphatase: yfbT (EPYR_01333); mannitol-1-/sugar-/sorbitol-6-/2-deoxyglucose-6-phosphatase: yniC (EPYR_02091).
- D-Mannitol 1-phosphate <=> D-Fructose 6-phosphate. D-Mannitol 1-phosphate + NAD+ <=> D-Fructose 6-phosphate + NADH + H+ (R00758, EC 1.1.1.17). Catalysed by mannitol-1-phosphate 5-dehydrogenase: mtlD (EPYR_03915).
- Arachidonate <=> Phosphatidylcholine. Phosphatidylcholine + H2O <=> 1-Acyl-sn-glycero-3-phosphocholine + Arachidonate (R01317, EC 3.1.1.4). Catalysed by phospholipase A1/A2: pldA.
- Nicotinamide-beta-riboside <=> Nicotinamide. Nicotinamide-beta-riboside + Orthophosphate <=> Nicotinamide + alpha-D-Ribose 1-phosphate (R02294, EC 2.4.2.1). Catalysed by purine-nucleoside phosphorylase: deoD.
- Nicotinamide-beta-riboside <=> Nicotinamide D-ribonucleotide. Nicotinamide D-ribonucleotide + H2O <=> Nicotinamide-beta-riboside + Orthophosphate (R02323, EC 3.1.3.5). Catalysed by 5'-nucleotidase: nagD; 5'/3'-nucleotidase: surE; 5'-nucleotidase / UDP-sugar diphosphatase: ushA.
- Nicotinamide D-ribonucleotide <=> NAD+. NAD+ + H2O <=> AMP + Nicotinamide D-ribonucleotide (R00103, EC 3.6.1.22, 3.6.1.9). Catalysed by NAD+ diphosphatase: yjaD; nucleoside triphosphate diphosphatase: mazG.
- Nicotinamide D-ribonucleotide <=> NAD+. ATP + Nicotinamide D-ribonucleotide <=> Diphosphate + NAD+ (R00137, EC 2.7.7.1, 2.7.7.18). Catalysed by nicotinate-nucleotide adenylyltransferase: nadD; HTH-type transcriptional regulator, transcriptional repressor of NAD biosynthesis genes: nadR.
- Nicotinamide D-ribonucleotide <=> Nicotinate D-ribonucleotide. Nicotinamide D-ribonucleotide + H2O <=> Nicotinate D-ribonucleotide + Ammonia (R02322, EC 3.5.1.42). Catalysed by nicotinamide-nucleotide amidase: ygaD (EPYR_03034).
- Nicotinamide-beta-riboside <=> Nicotinamide D-ribonucleotide. ATP + Nicotinamide-beta-riboside <=> ADP + Nicotinamide D-ribonucleotide (R02324, EC 2.7.1.22). Catalysed by HTH-type transcriptional regulator, transcriptional repressor of NAD biosynthesis genes: nadR.
- Deoxycytidine <=> Deoxyuridine. Deoxycytidine + H2O <=> Deoxyuridine + Ammonia (R02485, EC 3.5.4.5). Catalysed by cytidine deaminase: cdd.
- Deoxyuridine <=> dUMP. ATP + Deoxyuridine <=> ADP + dUMP (R02099, EC 2.7.1.21). Catalysed by thymidine kinase: tdk.
- Deoxyuridine <=> dUMP. dUMP + H2O <=> Deoxyuridine + Orthophosphate (R02102, EC 3.1.3.5, 3.1.3.89, 3.1.3.-). Catalysed by 5'-nucleotidase: nagD; 5'/3'-nucleotidase: surE; 5'-nucleotidase: yfdR; 5'-deoxynucleotidase: yfbR; pyrimidine 5'-nucleotidase: yjjG; 5'-nucleotidase / UDP-sugar diphosphatase: ushA.
- Deoxyuridine <=> Uracil. Deoxyuridine + Orthophosphate <=> Uracil + 2-Deoxy-D-ribose 1-phosphate (R02484, EC 2.4.2.3, 2.4.2.4, 2.4.2.1). Catalysed by uridine phosphorylase: udp; thymidine phosphorylase: deoA; purine-nucleoside phosphorylase: deoD.
- (R)-Lactaldehyde <=> Methylglyoxal. (R)-Lactaldehyde + NAD+ <=> Methylglyoxal + NADH + H+ (R02527, EC 1.1.1.79). Catalysed by glyoxylate/hydroxypyruvate reductase: yiaE.
- (R)-S-Lactoylglutathione <=> Methylglyoxal. (R)-S-Lactoylglutathione <=> Glutathione + Methylglyoxal (R02530, EC 4.4.1.5). Catalysed by lactoylglutathione lyase: gloA (EPYR_02038).
- Mannitol <=> D-Mannitol 1-phosphate. Protein N(pi)-phospho-L-histidine + Mannitol <=> Protein histidine + D-Mannitol 1-phosphate (R02704, EC 2.7.1.197). Catalysed by mannitol PTS system EIICBA or EIICB component: mtlA (EPYR_03914).
- beta-D-Fructose 6-phosphate <=> alpha-D-Glucose 6-phosphate. alpha-D-Glucose 6-phosphate <=> beta-D-Fructose 6-phosphate (R02740, EC 5.3.1.9). Catalysed by glucose-6-phosphate isomerase: pgi.
- 2-Deoxy-D-ribose 1-phosphate <=> 2-Deoxy-D-ribose 5-phosphate (R02749, EC 5.4.2.7). Catalysed by phosphopentomutase: deoB.
- 2-Deoxy-D-ribose 5-phosphate <=> D-Glyceraldehyde 3-phosphate. 2-Deoxy-D-ribose 5-phosphate <=> D-Glyceraldehyde 3-phosphate + Acetaldehyde (R01066, EC 4.1.2.4). Catalysed by deoxyribose-phosphate aldolase: deoC (EPYR_00695).
- 2-Deoxy-D-ribose 5-phosphate <=> Deoxyribose. 2-Deoxy-D-ribose 5-phosphate + ADP <=> Deoxyribose + ATP (R02750, EC 2.7.1.15). Catalysed by ribokinase: rbsK.
- 3-Oxoacyl-[acyl-carrier protein] <=> (3R)-3-Hydroxyacyl-[acyl-carrier protein]. (3R)-3-Hydroxyacyl-[acyl-carrier protein] + NADP+ <=> 3-Oxoacyl-[acyl-carrier protein] + NADPH + H+ (R02767, EC 1.1.1.100). Catalysed by 3-oxoacyl-[acyl-carrier protein] reductase: fabG.
- (3R)-3-Hydroxyacyl-[acyl-carrier protein] <=> trans-2,3-Dehydroacyl-[acyl-carrier protein]. (3R)-3-Hydroxyacyl-[acyl-carrier protein] <=> trans-2,3-Dehydroacyl-[acyl-carrier protein] + H2O (R10208, EC 4.2.1.59). Catalysed by 3-hydroxyacyl-[acyl-carrier protein] dehydratase / trans-2-decenoyl-[acyl-carrier protein] isomerase: fabA; 3-hydroxyacyl-[acyl-carrier-protein] dehydratase: fabZ.
- UDP-N-acetylmuramoyl-L-alanine <=> UDP-N-acetylmuramoyl-L-alanyl-D-glutamate. ATP + UDP-N-acetylmuramoyl-L-alanine + D-Glutamate <=> ADP + Orthophosphate + UDP-N-acetylmuramoyl-L-alanyl-D-glutamate (R02783, EC 6.3.2.9). Catalysed by UDP-N-acetylmuramoylalanine--D-glutamate ligase: murD (EPYR_00784).
- UDP-N-acetylmuramoyl-L-alanyl-gamma-D-glutamyl-L-lysine <=> UDPMurNAc(oyl-L-Ala-D-gamma-Glu-L-Lys-D-Ala-D-Ala). ATP + UDP-N-acetylmuramoyl-L-alanyl-gamma-D-glutamyl-L-lysine + D-Alanyl-D-alanine <=> ADP + Orthophosphate + UDPMurNAc(oyl-L-Ala-D-gamma-Glu-L-Lys-D-Ala-D-Ala) (R04573, EC 6.3.2.10). Catalysed by UDP-N-acetylmuramoyl-tripeptide--D-alanyl-D-alanine ligase: murF.
- UDPMurNAc(oyl-L-Ala-D-gamma-Glu-L-Lys-D-Ala-D-Ala) <=> MurAc(oyl-L-Ala-D-gamma-Glu-L-Lys-D-Ala-D-Ala)-diphospho-undecaprenol. UDPMurNAc(oyl-L-Ala-D-gamma-Glu-L-Lys-D-Ala-D-Ala) + di-trans,poly-cis-Undecaprenyl phosphate <=> UMP + MurAc(oyl-L-Ala-D-gamma-Glu-L-Lys-D-Ala-D-Ala)-diphospho-undecaprenol (R05629, EC 2.7.8.13). Catalysed by phospho-N-acetylmuramoyl-pentapeptide-transferase: mraY.
- MurAc(oyl-L-Ala-D-gamma-Glu-L-Lys-D-Ala-D-Ala)-diphospho-undecaprenol <=> Undecaprenyl-diphospho-N-acetylmuramoyl-(N-acetylglucosamine)-L-alanyl-gamma-D-glutamyl-L-lysyl-D-alanyl-D-alanine. MurAc(oyl-L-Ala-D-gamma-Glu-L-Lys-D-Ala-D-Ala)-diphospho-undecaprenol + UDP-N-acetyl-alpha-D-glucosamine <=> Undecaprenyl-diphospho-N-acetylmuramoyl-(N-acetylglucosamine)-L-alanyl-gamma-D-glutamyl-L-lysyl-D-alanyl-D-alanine + UDP (R05662, EC 2.4.1.227). Catalysed by UDP-N-acetylglucosamine--N-acetylmuramyl-(pentapeptide) pyrophosphoryl-undecaprenol N-acetylglucosamine transferase: murG.
- XTP <=> Xanthosine 5'-phosphate. XTP + H2O <=> Xanthosine 5'-phosphate + Diphosphate (R02720, EC 3.6.1.66). Catalysed by XTP/dITP diphosphohydrolase: yggV.
- Pantetheine <=> Pantetheine 4'-phosphate. ATP + Pantetheine <=> ADP + Pantetheine 4'-phosphate (R02971, EC 2.7.1.33). Catalysed by type I pantothenate kinase: coaA.
- UDP-N-acetylmuramoyl-L-alanine <=> UDP-N-acetylmuramate. ATP + UDP-N-acetylmuramate + L-Alanine <=> ADP + Orthophosphate + UDP-N-acetylmuramoyl-L-alanine (R03193, EC 6.3.2.8). Catalysed by UDP-N-acetylmuramate--alanine ligase: murC (EPYR_00787).
- O-Acetyl-L-homoserine <=> L-Cystathionine. O-Acetyl-L-homoserine + L-Cysteine <=> L-Cystathionine + Acetate (R03217, EC 2.5.1.48). Catalysed by cystathionine gamma-synthase: metB.
- 3'-AMP <=> Adenosine. 3'-AMP + H2O <=> Adenosine + Orthophosphate (R01562, EC 3.1.3.6). Catalysed by 5'/3'-nucleotidase: surE.
- 3'-UMP <=> Uridine. 3'-UMP + H2O <=> Uridine + Orthophosphate (R01877, EC 3.1.3.6). Catalysed by 5'/3'-nucleotidase: surE.
- Carbamate <=> Carbamoyl phosphate. ATP + Carbamate <=> ADP + Carbamoyl phosphate (R01395, EC 6.3.5.5). Catalysed by carbamoyl-phosphate synthase large subunit: carB; carbamoyl-phosphate synthase small subunit: carA.
- L-Selenocysteine <=> L-Alanine + Hydrogen selenide. L-Selenocysteine + Reduced acceptor <=> Hydrogen selenide + L-Alanine + Acceptor (R03599, EC 4.4.1.16). Catalysed by cysteine desulfurase / selenocysteine lyase: sufS (EPYR_02055).
- Selenophosphoric acid <=> L-Selenocysteinyl-tRNA(Sec). L-Seryl-tRNA(Sec) + Selenophosphoric acid <=> L-Selenocysteinyl-tRNA(Sec) + Orthophosphate (R08219, EC 2.9.1.1). Catalysed by L-seryl-tRNA(Ser) seleniumtransferase: selA (EPYR_00562).
- Linoleate <=> Phosphatidylcholine. Phosphatidylcholine + H2O <=> 1-Acyl-sn-glycero-3-phosphocholine + Linoleate (R07064, EC 3.1.1.4). Catalysed by phospholipase A1/A2: pldA.
- Glutaminyl-tRNA <=> L-Glutamine. ATP + L-Glutamine + tRNA(Gln) <=> AMP + Diphosphate + Glutaminyl-tRNA (R03652, EC 6.1.1.18). Catalysed by glutaminyl-tRNA synthetase: glnS (EPYR_02666).
- 3'-CMP <=> Cytidine. 3'-CMP + H2O <=> Cytidine + Orthophosphate (R02370, EC 3.1.3.6). Catalysed by 5'/3'-nucleotidase: surE.
- 3-Hydroxyisovaleryl-CoA <=> 3-Methylcrotonyl-CoA. 3-Hydroxyisovaleryl-CoA <=> 3-Methylcrotonyl-CoA + H2O (R04137, EC 4.2.1.17). Catalysed by 3-hydroxyacyl-CoA dehydrogenase / enoyl-CoA hydratase / 3-hydroxybutyryl-CoA epimerase: fadJ; 3-hydroxyacyl-CoA dehydrogenase / enoyl-CoA hydratase / 3-hydroxybutyryl-CoA epimerase / enoyl-CoA isomerase: fadB.
- Globoside <=> alpha-D-Galactosyl-(1->4)-beta-D-galactosyl-(1->4)-beta-D-glucosyl-(1<->1)-ceramide. alpha-D-Galactosyl-(1->4)-beta-D-galactosyl-(1->4)-beta-D-glucosyl-(1<->1)-ceramide + N-Acetyl-D-galactosamine <=> Globoside + H2O (R04184, EC 3.2.1.52). Catalysed by hexosaminidase: nahA.
- (2S,3S)-3-Hydroxy-2-methylbutanoyl-CoA <=> 2-Methylacetoacetyl-CoA. (2S,3S)-3-Hydroxy-2-methylbutanoyl-CoA + NAD+ <=> 2-Methylacetoacetyl-CoA + NADH + H+ (R04203, EC 1.1.1.35). Catalysed by 3-hydroxyacyl-CoA dehydrogenase / enoyl-CoA hydratase / 3-hydroxybutyryl-CoA epimerase: fadJ; 3-hydroxyacyl-CoA dehydrogenase / enoyl-CoA hydratase / 3-hydroxybutyryl-CoA epimerase / enoyl-CoA isomerase: fadB.
- (2S,3S)-3-Hydroxy-2-methylbutanoyl-CoA <=> 2-Methylbut-2-enoyl-CoA. (2S,3S)-3-Hydroxy-2-methylbutanoyl-CoA <=> 2-Methylbut-2-enoyl-CoA + H2O (R04204, EC 4.2.1.17). Catalysed by 3-hydroxyacyl-CoA dehydrogenase / enoyl-CoA hydratase / 3-hydroxybutyryl-CoA epimerase: fadJ; 3-hydroxyacyl-CoA dehydrogenase / enoyl-CoA hydratase / 3-hydroxybutyryl-CoA epimerase / enoyl-CoA isomerase: fadB.
- N-Acetyl-D-galactosaminyl-(N-acetylneuraminyl)-D-galactosyl-D-glucosylceramide <=> GM3. N-Acetyl-D-galactosaminyl-(N-acetylneuraminyl)-D-galactosyl-D-glucosylceramide + H2O <=> GM3 + N-Acetyl-D-galactosamine (R04586, EC 3.2.1.52). Catalysed by hexosaminidase: nahA.
- L-Selenocysteine <=> L-Selenocystathionine. O-Phosphorylhomoserine + L-Selenocysteine <=> L-Selenocystathionine + Orthophosphate (R04944, EC 2.5.1.48). Catalysed by cystathionine gamma-synthase: metB.
- L-Selenocystathionine <=> Selenohomocysteine. L-Selenocystathionine + H2O <=> Selenohomocysteine + Ammonia + Pyruvate (R04941, EC 4.4.1.13). Catalysed by cysteine-S-conjugate beta-lyase: metC; cysteine-S-conjugate beta-lyase: patB.
- Selenohomocysteine <=> L-Selenomethionine. Selenohomocysteine + 5-Methyltetrahydropteroyltri-L-glutamate <=> L-Selenomethionine + Tetrahydropteroyltri-L-glutamate (R09365, EC 2.1.1.14). Catalysed by 5-methyltetrahydropteroyltriglutamate--homocysteine methyltransferase: metE.
- L-Selenomethionine <=> Methaneselenol. L-Selenomethionine + H2O <=> Methaneselenol + Ammonia + 2-Oxobutanoate (R04770, EC 4.4.1.11). Catalysed by methionine-gamma-lyase: mdeA.
- L-Selenomethionine <=> Selenomethionyl-tRNA(Met). ATP + L-Selenomethionine + tRNA(Met) <=> AMP + Diphosphate + Selenomethionyl-tRNA(Met) (R04773, EC 6.1.1.10). Catalysed by methionyl-tRNA synthetase: metG (EPYR_00418), metG (EPYR_01452).
- L-Selenocysteine <=> L-Selenocystathionine. O-Succinyl-L-homoserine + L-Selenocysteine <=> L-Selenocystathionine + Succinate (R04946, EC 2.5.1.48). Catalysed by cystathionine gamma-synthase: metB.
- GA2 <=> Lactosylceramide. GA2 + H2O <=> Lactosylceramide + N-Acetyl-D-galactosamine (R03492, EC 3.2.1.52). Catalysed by hexosaminidase: nahA.
- Guanosine 3'-phosphate <=> Guanosine. Guanosine 3'-phosphate + H2O <=> Guanosine + Orthophosphate (R02148, EC 3.1.3.6). Catalysed by 5'/3'-nucleotidase: surE.
- trans-3-Chloroallyl aldehyde <=> trans-3-Chloro-2-propene-1-ol. trans-3-Chloro-2-propene-1-ol + NAD+ <=> trans-3-Chloroallyl aldehyde + NADH + H+ (R05233, EC 1.1.1.1). Catalysed by S-(hydroxymethyl)glutathione dehydrogenase / alcohol dehydrogenase: adhC; alcohol dehydrogenase, propanol-preferring: adhP.
- cis-3-Chloroallyl aldehyde <=> cis-3-Chloro-2-propene-1-ol. cis-3-Chloro-2-propene-1-ol + NAD+ <=> cis-3-Chloroallyl aldehyde + NADH + H+ (R05234, EC 1.1.1.1). Catalysed by S-(hydroxymethyl)glutathione dehydrogenase / alcohol dehydrogenase: adhC; alcohol dehydrogenase, propanol-preferring: adhP.
- cis-2-Chloro-4-carboxymethylenebut-2-en-1,4-olide <=> 2-Chloromaleylacetate. cis-2-Chloro-4-carboxymethylenebut-2-en-1,4-olide + H2O <=> 2-Chloromaleylacetate (R05511, EC 3.1.1.45). Catalysed by carboxymethylenebutenolidase: dlhH.
- D-Arabitol <=> D-Xylulose. D-Arabitol + NAD+ <=> D-Xylulose + NADH + H+ (R05604, EC 1.1.1.11). Catalysed by D-arabinitol 4-dehydrogenase: dalD.
- Reduced riboflavin <=> Riboflavin. Reduced riboflavin + NADP+ <=> Riboflavin + NADPH + H+ (R05707, EC 1.5.1.41). Catalysed by NAD(P)H-flavin reductase: ubiB.
- D-Sorbitol <=> Sorbitol 6-phosphate. Protein N(pi)-phospho-L-histidine + D-Sorbitol <=> Protein histidine + Sorbitol 6-phosphate (R05820, EC 2.7.1.198). Catalysed by glucitol/sorbitol PTS system EIIA component: srlB (EPYR_00604); glucitol/sorbitol PTS system EIIB component: srlE (EPYR_00603); glucitol/sorbitol PTS system EIIC component: srlA (EPYR_00602).
- Sorbitol 6-phosphate <=> D-Fructose 6-phosphate. Sorbitol 6-phosphate + NAD+ <=> D-Fructose 6-phosphate + NADH + H+ (R07133, EC 1.1.1.140). Catalysed by sorbitol-6-phosphate 2-dehydrogenase: srlD (EPYR_00605).
- L-Allothreonine <=> Glycine. L-Allothreonine <=> Glycine + Acetaldehyde (R06171, EC 4.1.2.48). Catalysed by threonine aldolase: ltaA.
- 1-(1-Alkenyl)-sn-glycero-3-phosphoethanolamine <=> O-1-Alk-1-enyl-2-acyl-sn-glycero-3-phosphoethanolamine. O-1-Alk-1-enyl-2-acyl-sn-glycero-3-phosphoethanolamine + H2O <=> 1-(1-Alkenyl)-sn-glycero-3-phosphoethanolamine + Carboxylate (R07379, EC 3.1.1.4). Catalysed by phospholipase A1/A2: pldA.
- 4-Fluoromuconolactone <=> 2-Maleylacetate. 4-Fluoromuconolactone + H2O <=> 2-Maleylacetate + Hydrofluoric acid (R08121, EC 3.1.1.45). Catalysed by carboxymethylenebutenolidase: dlhH.
- Ethanol <=> Acetaldehyde. Ethanol + Ubiquinone <=> Acetaldehyde + Ubiquinol (R09479, EC 1.1.5.5). Catalysed by alcohol dehydrogenase (quinone), cytochrome c subunit: EPYR_03509.
- Reduced riboflavin <=> Riboflavin. Reduced riboflavin + NAD+ <=> Riboflavin + NADH + H+ (R09750, EC 1.5.1.41). Catalysed by NAD(P)H-flavin reductase: ubiB.
- 1D-chiro-Inositol <=> 1-Keto-D-chiro-inositol. 1D-chiro-Inositol + NAD+ <=> 1-Keto-D-chiro-inositol + NADH + H+ (R09951, EC 1.1.1.369). Catalysed by myo-inositol 2-dehydrogenase / D-chiro-inositol 1-dehydrogenase: iolG.
- Linamarin <=> Acetone cyanohydrin. Linamarin + H2O <=> Acetone cyanohydrin + beta-D-Glucose (R10040, EC 3.2.1.21). Catalysed by beta-glucosidase: bglX.
- Biotin sulfoxide <=> Biotin. Biotin sulfoxide + NADPH + H+ <=> Biotin + NADP+ + H2O (R10127, EC 1.-.-.-). Catalysed by biotin/methionine sulfoxide reductase: bisC (EPYR_03157).
- L-Allothreonine <=> L-2-Amino-3-oxobutanoic acid. L-Allothreonine + NADP+ <=> L-2-Amino-3-oxobutanoic acid + NADPH + H+ (R10851, EC 1.1.1.381). Catalysed by 3-hydroxy acid dehydrogenase / malonic semialdehyde reductase: ydfG.
- (S)-2-Aminobutanoate <=> 2-Oxobutanoate. (S)-2-Aminobutanoate + 2-Oxoglutarate <=> 2-Oxobutanoate + L-Glutamate (R10991, EC 2.6.1.42). Catalysed by branched-chain amino acid aminotransferase: ilvE.
- (S)-2-Aminobutanoate <=> gamma-L-Glutamyl-L-2-aminobutyrate. ATP + L-Glutamate + (S)-2-Aminobutanoate <=> ADP + Orthophosphate + gamma-L-Glutamyl-L-2-aminobutyrate (R10993, EC 6.3.2.2). Catalysed by glutamate---cysteine ligase: gshA.
- gamma-L-Glutamyl-L-2-aminobutyrate <=> Ophthalmate. ATP + gamma-L-Glutamyl-L-2-aminobutyrate + Glycine <=> ADP + Orthophosphate + Ophthalmate (R10994, EC 6.3.2.3). Catalysed by glutathione synthase: gshB.
- Isomaltose <=> D-Glucose. Isomaltose + H2O <=> alpha-D-Glucose + D-Glucose (R01718, EC 3.2.1.10). Catalysed by oligo-1,6-glucosidase: malL.
- Oxamate <=> Oxalate. Oxamate + H2O <=> Oxalate + Ammonia (R11617, EC 3.5.1.126). Catalysed by oxamate amidohydrolase: ggt (EPYR_02985).
- H. pylori KDO2-lipid IVA <=> Stearoyl-KDO2-lipid IVA. Octadecanoyl-[acyl-carrier protein] + H. pylori KDO2-lipid IVA <=> Stearoyl-KDO2-lipid IVA + Acyl-carrier protein (R12193, EC 2.3.1.-). Catalysed by Kdo2-lipid IVA lauroyltransferase/acyltransferase: htrB.
- Acyl-[acyl-carrier protein] <=> Acyl phosphate. Acyl-[acyl-carrier protein] + Orthophosphate <=> Acyl phosphate + Acyl-carrier protein (R12240, EC 2.3.1.274). Catalysed by phosphate acyltransferase: plsX (EPYR_02315).
- Daidzin <=> Daidzein. Daidzin + H2O <=> Daidzein + beta-D-Glucose (R13051, EC 3.2.1.21). Catalysed by beta-glucosidase: bglX.
- Acyl-[acyl-carrier protein] + Malonyl-[acyl-carrier protein] <=> 3-Oxoacyl-[acyl-carrier protein] + CO2 + Acyl-carrier protein (R02768, EC 2.3.1.179, 2.3.1.41). Catalysed by 3-oxoacyl-[acyl-carrier-protein] synthase I: fabB; 3-oxoacyl-[acyl-carrier-protein] synthase II: fabF.

Other genes on the map
- atpB (EPYR_03981): ATP synthase A chain [K02108]
- atpF (EPYR_03979): ATP synthase subunit B protein [K02109]
- atpE (EPYR_03980): ATP synthase C chain [K02110]
- atpA (EPYR_03977): ATP synthase F1, alpha subunit [K02111; EC 7.1.2.2, 7.2.2.1]
- atpD (EPYR_03975): membrane-bound ATP synthase, F1 sector,beta-subunit [K02112; EC 7.1.2.2, 7.2.2.1]
- atpH (EPYR_03978): membrane-bound ATP synthase, F1 sector,delta-subunit [K02113]
- atpC (EPYR_03974): membrane-bound ATP synthase, F1 sector,epsilon-subunit [K02114]
- atpG (EPYR_03976): membrane-bound ATP synthase, F1 sector,gamma-subunit [K02115]
- cyoC (EPYR_02850): cytochrome o ubiquinol oxidase subunit III [K02299]
- cyoD (EPYR_02851): Cytochrome o ubiquinol oxidase protein cyoD [K02300]
- nagB (EPYR_02668): glucosamine-6-phosphate isomerase [K02564; EC 3.5.99.6]
- waaC (EPYR_00097): lipopolysaccharide heptosyltransferase-1 [K02841; EC 2.4.99.23]
- waaF (EPYR_00098): ADP-heptose-LPS heptosyltransferase II [K02843; EC 2.4.99.24]
- waaG (EPYR_00090): probable glycosyltransferase [K02844; EC 2.4.1.-]
- waaL (EPYR_00095): O-antigen ligase [K02847; EC 2.4.99.26]
- waaQ (EPYR_00091): putative heptosyl III transferase WaaQ (Glycosyl transferase, family 9) [K02849; EC 2.4.99.25]
- ftsI (EPYR_00780): penicillin-binding protein [K03587; EC 3.4.16.4]
- ftsI (EPYR_03131): Peptidoglycan synthetase [K03587; EC 3.4.16.4]
- mtgA (EPYR_00337): monofunctional biosynthetic peptidoglycan transglycosylase [K03814; EC 2.4.99.28]
- ndh (EPYR_02293): NADH dehydrogenase [K03885; EC 1.6.5.9]
- mrcB (EPYR_00898): peptidoglycan synthetase [K05365; EC 2.4.99.28, 3.4.16.4]
- mrcA (EPYR_03680): penicillin-binding protein 1A [K05366; EC 2.4.99.28, 3.4.16.4]
- mrdA (EPYR_02692): putative penicillin-binding protein 2 (PBP-2) [K05515; EC 3.4.16.4]
- dacC (EPYR_02509): Penicillin-binding protein 6B precursor (DD-peptidase) (DD-carboxypeptidase) (PBP-6B),Beta-lactamase-type transpeptidase fold,D-alanyl-D-alanine carboxypeptidase [K07258; EC 3.4.16.4]
- dacA (EPYR_02695): D-alanyl-D-alanine carboxypeptidase, fraction A [K07258; EC 3.4.16.4]
- dacB (EPYR_00364): penicillin-binding protein [K07259; EC 3.4.16.4, 3.4.21.-]
- pvdA (EPYR_00424): L-ornithine 5-monooxygenase [K10531; EC 1.14.13.195, 1.14.13.196]
- ycgM (EPYR_01739): Uncharacterized protein ycgM [K29029; EC 5.3.2.2]

Modules complete in this genome
- Valine/isoleucine biosynthesis, pyruvate => valine / 2-oxobutanoate => isoleucine (M00019)
- Serine biosynthesis, glycerate-3P => serine (M00020)
- Cysteine biosynthesis, serine => cysteine (M00021)
- Shikimate pathway, phosphoenolpyruvate + erythrose-4P => chorismate (M00022)
- Tryptophan biosynthesis, chorismate => tryptophan (M00023)
- Phenylalanine biosynthesis, chorismate => phenylpyruvate => phenylalanine (M00024)
- Tyrosine biosynthesis, chorismate => HPP => tyrosine (M00025)
- Riboflavin biosynthesis, plants and bacteria, GTP => riboflavin/FMN/FAD (M00125)
- Tetrahydrofolate biosynthesis, GTP => THF (M00126)
- C10-C20 isoprenoid biosynthesis, bacteria (M00364)
- Histidine biosynthesis, PRPP => histidine (M00026)
- Ornithine biosynthesis, glutamate => ornithine (M00028)
- De novo purine biosynthesis, PRPP + glutamine => IMP (M00048)
- Adenine ribonucleotide biosynthesis, IMP => ADP,ATP (M00049)
- Guanine ribonucleotide biosynthesis, IMP => GDP,GTP (M00050)
- De novo pyrimidine biosynthesis, glutamine (+ PRPP) => UMP (M00051)
- Pyrimidine ribonucleotide biosynthesis, UMP => UDP/UTP,CDP/CTP (M00052)
- Deoxyribonucleotide biosynthesis, ADP/GDP/CDP/UDP => dATP/dGTP/dCTP/dUTP (M00053)
- Methionine salvage pathway (M00034)
- beta-Oxidation, acyl-CoA synthesis (M00086)
- Polyamine biosynthesis, arginine => agmatine => putrescine => spermidine (M00133)
- KDO2-lipid A biosynthesis, Raetz pathway, LpxL-LpxM type (M00060)
- CMP-KDO biosynthesis, ribulose-5P => CMP-KDO (M00063)
- ADP-LDmanHep biosynthesis, sedoheptulose-7P => ADP-LDmanHep (M00064)
- Histidine degradation, histidine => N-formiminoglutamate => glutamate (M00045)
- NADH:quinone oxidoreductase, prokaryotes (M00144)
- Succinate dehydrogenase, prokaryotes (M00149)
- Citrate cycle, first carbon oxidation, oxaloacetate => 2-oxoglutarate (M00010)
- Citrate cycle, second carbon oxidation, 2-oxoglutarate => oxaloacetate (M00011)
- Glycolysis, core module involving three-carbon compounds (M00002)
- Gluconeogenesis, oxaloacetate => fructose-6P (M00003)
- Pentose phosphate pathway (Pentose phosphate cycle) (M00004)
- PRPP biosynthesis, ribose-5P => PRPP (M00005)
- Pentose phosphate pathway, oxidative phase, glucose-6P => ribulose-5P (M00006)
- Glycolysis (Embden-Meyerhof pathway), glucose => pyruvate (M00001)
- NAD biosynthesis, aspartate => quinolinate => NAD (M00115)
- Ubiquinone biosynthesis, prokaryotes, chorismate (+ polyprenyl-PP) => ubiquinol (M00117)
- Glutathione biosynthesis, glutamate => glutathione (M00118)
- Pantothenate biosynthesis, valine/L-aspartate => pantothenate (M00119)
- Pentose phosphate pathway, non-oxidative phase, fructose-6P => ribose-5P (M00007)
- Citrate cycle (TCA cycle, Krebs cycle) (M00009)
- Proline biosynthesis, glutamate => proline (M00015)
- Lysine biosynthesis, succinyl-DAP pathway, aspartate => lysine (M00016)
- Methionine biosynthesis, aspartate => homoserine => methionine (M00017)
- Threonine biosynthesis, aspartate => homoserine => threonine (M00018)
- Coenzyme A biosynthesis, pantothenate => CoA (M00120)
- Heme biosynthesis, plants and bacteria, glutamate => heme (M00121)
- Biotin biosynthesis, pimeloyl-ACP/CoA => biotin (M00123)
- Pyridoxal phosphate biosynthesis, erythrose-4P => pyridoxal-P (M00124)
- C5 isoprenoid biosynthesis, non-mevalonate pathway (M00096)
- Assimilatory sulfate reduction, sulfate => H2S (M00176)
- UDP-Glc biosynthesis, Glc => UDP-Glc (M00549)
- Betaine biosynthesis, choline => betaine (M00555)
- Glycine cleavage system (M00621)
- Galactose degradation, Leloir pathway, galactose => alpha-D-glucose-1P (M00632)
- Und-P-alpha-L-Ara4N biosynthesis, UDP-Glc => UDP-L-Ara4FN => Und-P-alpha-L-Ara4N (M00761)
- Cytochrome o ubiquinol oxidase (M00417)
- UDP-Gal biosynthesis, Gal => UDP-Gal (M00554)
- Isoleucine biosynthesis, threonine => 2-oxobutanoate => isoleucine (M00570)
- F-type ATPase, prokaryotes and chloroplasts (M00157)
- Phosphate acetyltransferase-acetate kinase pathway, acetyl-CoA => acetate (M00579)
- Leucine biosynthesis, 2-oxoisovalerate => 2-oxoisocaproate (M00432)
- Fatty acid biosynthesis, initiation (M00082)
- Fatty acid biosynthesis, elongation (M00083)
- CAM (Crassulacean acid metabolism), dark (M00168)
- Pyruvate oxidation, pyruvate => acetyl-CoA (M00307)
- beta-Oxidation (M00087)
- Phosphatidylethanolamine (PE) biosynthesis, PA => PS => PE (M00093)
- Arginine biosynthesis, ornithine => arginine (M00844)
- Siroheme biosynthesis, glutamyl-tRNA => siroheme (M00846)
- Glycogen degradation, glycogen => glucose-6P (M00855)
- Kanosamine biosynthesis, glucose-6P => kanosamine (M00877)
- Glycogen biosynthesis, glucose-1P => glycogen/starch (M00854)
- Arginine succinyltransferase pathway, arginine => glutamate (M00879)
- Lipoic acid biosynthesis, plants and bacteria, octanoyl-ACP => dihydrolipoyl-E2/H (M00881)
- Molybdenum cofactor biosynthesis, GTP => molybdenum cofactor (M00880)
- Pyrimidine deoxyribonucleotide biosynthesis, UDP => dTTP (M00938)
- Hydroxyproline degradation, trans-4-hydroxy-L-proline => 2-oxoglutarate (M00948)
- Proline degradation, proline => glutamate (M00970)
- UDP-GlcNAc biosynthesis, prokaryotes, Fru-6P => UDP-GlcNAc (M00909)
- Thiamine salvage pathway, HMP/HET => TMP (M00899)
- UDP-MurNAc biosynthesis, Fru-6P => UDP-MurNAc (M00995)
- PreQ1 biosynthesis, GTP => 7-Aminomethyl-7-deazaguanine (M00988)
- UDP-GlcA/GalA biosynthesis, UDP-Glc => UDP-GlcA => UDP-GalA (M00999)
- UDP-ManNAcA biosynthesis, UDP-GlcNAc => UDP-ManNAcA (M01014)
- UDP-Galf biosynthesis, UDP-Glc => UDP-Galf (M01004)
- dTDP-D-Fuc4NAc biosynthesis, Glc-1P => dTDP-D-Fuc4NAc (M01025)

Related pathways
- Glycolysis / Gluconeogenesis; Citrate cycle (TCA cycle); Pentose phosphate pathway; Pentose and glucuronate interconversions; Fructose and mannose metabolism; Galactose metabolism; Ascorbate and aldarate metabolism; Fatty acid biosynthesis; Fatty acid degradation; Ubiquinone and other terpenoid-quinone biosynthesis; Oxidative phosphorylation; Arginine biosynthesis; Purine metabolism; Pyrimidine metabolism; Alanine, aspartate and glutamate metabolism; Glycine, serine and threonine metabolism; Monobactam biosynthesis; Cysteine and methionine metabolism; Valine, leucine and isoleucine degradation; Valine, leucine and isoleucine biosynthesis; Lysine biosynthesis; Lysine degradation; Arginine and proline metabolism; Carbapenem biosynthesis; Histidine metabolism; Tyrosine metabolism; Phenylalanine metabolism; Chlorocyclohexane and chlorobenzene degradation; Benzoate degradation; Fluorobenzoate degradation; Tryptophan metabolism; Phenylalanine, tyrosine and tryptophan biosynthesis; Novobiocin biosynthesis; beta-Alanine metabolism; Taurine and hypotaurine metabolism; Selenocompound metabolism; Cyanoamino acid metabolism; D-Amino acid metabolism; Glutathione metabolism; Starch and sucrose metabolism; Other glycan degradation; Amino sugar and nucleotide sugar metabolism; Streptomycin biosynthesis; Polyketide sugar unit biosynthesis; Acarbose and validamycin biosynthesis; Lipopolysaccharide biosynthesis; O-Antigen nucleotide sugar biosynthesis; O-Antigen repeat unit biosynthesis; Exopolysaccharide biosynthesis; Peptidoglycan biosynthesis; Teichoic acid biosynthesis; Glycerolipid metabolism; Inositol phosphate metabolism; Glycerophospholipid metabolism; Ether lipid metabolism; alpha-Linolenic acid metabolism; Sphingolipid metabolism; Pyruvate metabolism; Toluene degradation; Chloroalkane and chloroalkene degradation; Naphthalene degradation; Aminobenzoate degradation; Glyoxylate and dicarboxylate metabolism; Nitrotoluene degradation; Propanoate metabolism; Butanoate metabolism; C5-Branched dibasic acid metabolism; One carbon pool by folate; Methane metabolism; Carbon fixation by Calvin cycle; Other carbon fixation pathways; Thiamine metabolism; Riboflavin metabolism; Vitamin B6 metabolism; Nicotinate and nicotinamide metabolism; Pantothenate and CoA biosynthesis; Biotin metabolism; Lipoic acid metabolism; Folate biosynthesis; Porphyrin metabolism; Terpenoid backbone biosynthesis; Pinene, camphor and geraniol degradation; Nitrogen metabolism; Sulfur metabolism; Caprolactam degradation; Degradation of flavonoids; Biosynthesis of various antibiotics; Biosynthesis of various plant secondary metabolites; Biosynthesis of unsaturated fatty acids
